Steroid degradation in Corynebacterium diphtheriae (strain HC02)
Subsystem of Path2Models BMID000000141571, a genome-scale metabolic model of Corynebacterium diphtheriae (strain HC02). It holds 6 reactions and 1 gene.
The model assigns no subsystems; reactions are grouped by the KEGG pathway of their KEGG reaction, so a group may be only a fragment of its pathway. Arrows are two-way because the pipeline did not curate directions.

reaction | equation | compartment | EC | gene rule | PMID
4,5:9,10-diseco-3-hydroxy-5,9,17-trioxoandrosta-1(10),2-diene-4-oate hydrolase ( (2Z,4Z)-2-hydroxyhexa-2,4-dienoate-forming) | H2O + 3-Hydroxy-5,9,17-trioxo-4,5:9,10-disecoandrosta-1(10),2-dien-4-oate <=> H(+) + 2-Hydroxy-cis-hex-2,4-dienoate + 9,17-dioxo-1,2,3,4,10,19-hexanorandrostan-5-oate | intracellular | 3.7.1.17 | - | -
3,4-Dihydroxy-9,10-secoandrosta-1,3,5(10)-triene-9,17-dione:oxygen 4,5-oxidoreductase (decyclizing) | H(+) + 3-Hydroxy-5,9,17-trioxo-4,5:9,10-disecoandrosta-1(10),2-dien-4-oate <=> 3,4-dihydroxy-9,10-secoandrosta-1,3,5(10)-triene-9,17-dione + dioxygen | intracellular | 1.13.11.25 | - | -
3-hydroxy-9,10-secoandrosta-1,3,5(10)-triene-9,17-dione,FMNH2:oxygen oxidoreductase | H(+) + H2O + 3,4-dihydroxy-9,10-secoandrosta-1,3,5(10)-triene-9,17-dione + flavin mononucleotide <=> FMNH2 + dioxygen + 3-hydroxy-9,10-secoandrosta-1,3,5(10)-triene-9,17-dione | intracellular | 1.14.14.12 | - | -
R09885 | 3-hydroxy-9,10-secoandrosta-1,3,5(10)-triene-9,17-dione <=> 9alpha-hydroxyandrosta-1,4-diene-3,17-dione | intracellular | - | - | -
androsta-1,4-diene-3,17-dione,NADH:oxygen oxidoreductase (9alpha-hydroxylating) | H2O + 9alpha-hydroxyandrosta-1,4-diene-3,17-dione + NAD(+) <=> H(+) + NADH(2-) + androsta-1,4-diene-3,17-dione + dioxygen | intracellular | 1.14.13.142 | MetaCyc_GI5N_663_MONOMER | -
androstenedione:acceptor Delta1-oxidoreductase | androstenedione + an oxidized electron acceptor <=> AH2 + androsta-1,4-diene-3,17-dione | intracellular | 1.3.99.4 | - | -